One subsystem of AGORA2 Streptococcus agalactiae MRI Z1 206, a genome-scale metabolic model of Streptococcus agalactiae MRI Z1 206, version 2.01: 3 reactions and 9 genes.

reaction | equation | compartment | EC | gene rule | PMID
3, 4-Dihydroxyphenylethyleneglycol:NAD+ Oxidoreductase | 3,4-Dihydroxymandelaldehyde + H+ + NADH ⇌ 3,4-Dihydroxyphenylethyleneglycol + NAD+ | cytosol | 1.1.1.1 | SAG0119_RS0107795 or QOR44_RS07990 or SAG0119_RS0107790 | -
ATP:[protein]-L-tyrosine O-phosphotransferase (receptor-type) | ATP + H+ + Protein tyrosine ⇌ Protein Tyrosine Phosphate + ADP | cytosol | - | WP_000884290.1 or WP_001215135.1 or WP_000162286.1 or WP_000728124.1 | -
Tyrosine Transaminase | 2-Oxoglutarate + L-tyrosine ⇌ 3-(4-hydroxyphenyl)pyruvate + L-glutamate | cytosol | 2.6.1.1, 2.6.1.5, 2.6.1.57, 2.6.1.9 | 1154843.3.1508_18.peg or 1154843.3.578_21.peg | -

Subsystem: Tyrosine metabolism